sedoheptulose bisphosphate bypass in an organism or community that the file does not name
Subsystem of bin.2 (chinnyy/Gapseq_sponge_MAGs), a genome-scale metabolic model of an organism or community that the file does not name. It holds 4 reactions and 1 gene.

reaction | equation | compartment | EC | gene rule | PMID
D-fructose-1,6-bisphosphate D-glyceraldehyde-3-phosphate-lyase (glycerone-phosphate-forming) | D-fructose-1,6-bisphosphate <-> Glycerone-phosphate + Glyceraldehyde3-phosphate | cytosol | 4.1.2.13, 4.1.2.7 | contig_16_1488270_1489250 | -
Sedoheptulose 1,7-bisphosphate D-glyceraldehyde-3-phosphate-lyase | Sedoheptulose 1,7-bisphosphate <-> Glycerone-phosphate + D-Erythrose4-phosphate | cytosol | 4.1.2.13, 4.1.2.7 | contig_16_1488270_1489250 | -
D-Fructose 1-phosphate D-glyceraldehyde-3-phosphate-lyase | D-fructose-1-phosphate <-> Glycerone-phosphate + D-Glyceraldehyde | cytosol | 4.1.2.13, 4.1.2.7 | contig_16_1488270_1489250 | -
beta-D-fructose-1,6-bisphosphate D-glyceraldehyde-3-phosphate-lyase (glycerone-phosphate-forming) | 1,6-di-O-phosphonato-beta-D-fructofuranose <-> Glycerone-phosphate + Glyceraldehyde3-phosphate | cytosol | 4.1.2.13, 4.1.2.7 | contig_16_1488270_1489250 | -